Reactions with no subsystem in an organism or community that the file does not name (part 14 of 24)
Subsystem of metaCycRxns (SysBioChalmers/RAVEN), a genome-scale metabolic model of an organism or community that the file does not name. It holds 6815 reactions.

reaction | equation | compartment | EC | gene rule | PMID
TRANS-RXN0-549 | => | several | - | - | -
arabinose:proton symport | <=> | several | - | - | -
RXN-19607 | S-(4-nitrobenzyl)-glutatione + H2O => S-(4-nitrobenzyl)-L-cysteinylglycine + L-Glutamate | several | 3.4.19.13 | - | 21447318
urate:proton symport | <=> | several | - | - | -
L-methionine S-oxide transport via ABC system | ATP + H2O => ADP + H+ + Phosphate | several | - | - | -
RXN-11134 | gypenoside XVII + H2O => (beta,12beta)-3,12-dihydroxydammar-24-en-20-yl 6-O-beta-D-glucopyranosyl-beta-D-glucopyranoside + D-Glucose | several | - | - | -
Photinus-luciferin:oxygen | ATP + O2 + Photinus luciferin => AMP + CO2 + hn + Oxidized Photinus luciferin + PPi | several | 1.13.12.7 | - | -
RXN-8336 | Caffeate + hn => (2Z)-3-(3,4-dihydroxyphenyl)prop-2-enoate | several | - | - | -
RXN-8332 | 2 (2Z)-3-(3,4-dihydroxyphenyl)prop-2-enoate + O2 => 2 (2Z)-3-(3,4-dioxocyclohexa-1,5-dien-1-yl)prop-2-enoate + 2 H2O | several | 1.10.3.1 | - | -
DEOXYRIBODIPYRIMIDINE-PHOTOLYASE-RXN | DNA-deoxycytidine-thymidine-dimer + hn => Cytidine-In-Single-Stranded-DNAs + DNA-thymidines | several | 4.1.99.3 | - | -
RXN-19248 | DNA-thymidine-deoxycytidine-dimer + hn => Cytidine-In-Single-Stranded-DNAs + DNA-thymidines | several | 4.1.99.3 | - | -
RXN-19247 | a dimer of adjacent thymidine and 2'-deoxycytidine in DNA + hn => adjacent thymidine-2'-deoxycytidine in DNA | several | 4.1.99.3 | - | -
RXN-19246 | a dimer of adjacent 2'-deoxycytidine and thymidine in DNA + hn => adjacent 2'-deoxycytidine-thymidine in DNA | several | 4.1.99.3 | - | -
RXN-19245 | a dimer of adjacent thymidines in DNA + hn => thymidylyl-(3'-5')-thymidylate (in DNA) | several | 4.1.99.3 | - | -
RXN-19244 | hn + Nonadjacent-pyrimidine-dimer-in-DNA => 2 DNA-pyrimidines | several | 4.1.99.3 | - | -
RXN-19243 | Adjacent-pyrimidine-dimer-in-DNA + hn => 2 pyrimidine residues (in DNA) | several | 4.1.99.3 | - | -
RXN-19242 | a dimer of adjacent 2'-deoxycytidines in DNA + hn => two adjacent 2'-deoxycytidines in DNA | several | 4.1.99.3 | - | -
RXN-19241 | a cytosine-cytosine (6-4) photoproduct in DNA + hn => two adjacent 2'-deoxycytidines in DNA | several | 4.1.99.13 | - | -
RXN-19240 | a thymine-cytidine (6-4) photoproduct in DNA + hn => adjacent thymidine-2'-deoxycytidine in DNA | several | 4.1.99.13 | - | -
RXN-19239 | a thymine-thymine (6-4) photoproduct in DNA + hn => thymidylyl-(3'-5')-thymidylate (in DNA) | several | 4.1.99.13 | - | -
(6-4) PHR | (6-4) photoproduct (in DNA) + hn => 2 pyrimidine residues (in DNA) | several | 4.1.99.13 | - | -
RXN-19210 | hn + H+ + ocdca => CO2 + Heptadecane | several | 4.1.1.106 | - | -
RXN-19026 | DNA-deoxycytidine-dimer + hn => 2 Cytidine-In-Single-Stranded-DNAs | several | 4.1.99.3 | - | -
RXN-19025 | DNA-thymidine-dimer + hn => 2 DNA-thymidines | several | 4.1.99.3 | - | -
RXN-15422 | 2-O,3-dimethylflaviolin + Geranyldiphosphate <=> 3-(3,7-dimethylocta-1,6-dien-3-yl)-4-hydroxy-7-methoxy-6-methyl-5,8-dioxo-5,8-dihydronaphthalen-2-olate + PPi | several | 2.5.1.124 | - | -
2-(3'-methylthio)pentylmalate hydroxymutase | 2-(5'-Methylthio)pentylmalate => 3-(5'-Methylthio)pentylmalate | several | 4.2.1.170 | - | -
3-(5'-methylthio)pentylmalate oxidoreductase (decarboxylating) | 3-(5'-Methylthio)pentylmalate + NAD => CO2 + 8-Methylthio-2-octanoic acid + NADH | several | 1.1.1.85 | - | -
sulfadiazine:proton antiport | <=> | several | - | - | -
RXN-13223 | (6R)-L-threo-5,6,7,8-tetrahydrobiopterin + NADP <=> 6-Lactoyl-5,6,7,8-tetrahydropterin + NADPH + H+ | several | 1.1.1.325 | - | -
TRANS-RXN0-468.ce | => | several | - | - | -
3'-Phospho-5'-adenylyl sulfate 3'(2')-phosphohydrolase | 3-phosphoadenylylsulfate + H2O => APS + Phosphate | several | - | - | -
Adenylylsulfate sulfohydrolase | APS + H2O => AMP + 2 H+ + Sulfate | several | 3.6.2.1 | - | -
RXN-19604 | 3-(glutathion-S-yl)-3-methylhexan-1-ol + H2O => 3-methyl-3-sulfanylhexan-1-ol-[Cys-Gly] conjugate + L-Glutamate | several | 3.4.19.13 | - | -
RXN-19543 | 3-methyl-3-sulfanylhexan-1-ol-[Cys-Gly] conjugate + H2O => S-(6-hydroxy-4-methylhexan-4-yl)-L-cysteine + Glycine | several | - | - | -
RXN-19545 | S-(6-hydroxy-4-methylhexan-4-yl)-L-cysteine => Dehydroalanine + 3-mercapto-3-methyl-1-hexanol | several | - | - | -
RXN-19544 | S-(6-hydroxy-4-methylhexan-4-yl)-L-cysteine + H2O => NH3 + 3-mercapto-3-methyl-1-hexanol + Pyruvate | several | 4.4.1.13 | - | 17191898
ATP phosphohydrolase (channel-conductance-controlling) | ATP + H2O <=> ADP + H+ + Phosphate | several | 5.6.1.6 | - | -
TRANS-RXN0-448.cp | => | several | - | - | -
RXN-8091 | Protocatechualdehyde + O2 + H2O => Protocatechuate + H2O2 + H+ | several | 1.2.3.9 | - | -
8'-apo-beta-Carotenol:O2 oxidoreductase | 8'-apo-beta-Carotenol + O2 => 14'-apo-beta-Carotenal + 2-Methyl-6-oxohepta-2,4-dienal | several | 1.13.11.67 | - | -
L-threo-7,8-dihydrobiopterin:NADP+ oxidoreductase | 2-amino-6-[(1S,2S)-1,2-dihydroxypropyl]-7,8-dihydropteridin-4(1H)-one + NADP <=> Sepiapterin + NADPH + H+ | several | 1.1.1.325 | - | -
7,8-Dihydrobiopterin:NADP+ oxidoreductase | Sepiapterin + NADPH + H+ => 7,8-Dihydrobiopterin + NADP | several | 1.1.1.153 | - | -
Sepiapterin aminohydrolase | Sepiapterin + H+ + H2O <=> NH3 + Xanthopterin-B2 | several | 3.5.4.24 | - | -
Nitrate-ABC transport | ATP + H2O => ADP + H+ + Phosphate | several | 7.3.2.4 | - | -
Transport of D-glucarate | => | several | - | - | -
RXN-8090 | 1-Naphthaldehyde + O2 + H2O => 1-Naphthoic acid + H2O2 + H+ | several | 1.2.3.9 | - | -
RXN-15421 | Flaviolin + Geranyldiphosphate + H+ <=> 2,5,7-trihydroxy-3-(3,7-dimethylocta-1,6-dien-3-yl)naphthalene-1,4-dione + PPi | several | 2.5.1.123 | - | -
fructuronate:proton symport | <=> | several | - | - | -
L-arabinose:proton antiport | <=> | several | - | - | -
guanidinium:proton antiport | <=> | several | - | - | -
RXN-11131 | 3GlcGlc-Protopanaxadiol-ginsenosides + H2O => 3Glc-Protopanaxadiol-ginsenosides + D-Glucose | several | - | - | 22450790, 19818460
RXN-14619 | 3Glc-Protopanaxadiol-ginsenosides + H2O => D-Glucose + Protopanaxadiol-type-3OH-ginsenosides | several | - | - | 22450790, 19818460
N(2),N(2)-dimethylguanosine tRNA methyltransferase | Guanine10-in-tRNA + 2 S-Adenosyl-L-methionine => 2 S-Adenosyl-homocysteine + 2 H+ + a tRNA containing N2 dimethylguanine | several | 2.1.1.213 | - | -
sulfadiazine export | => | several | - | - | -
L-Lysine-ABC transport | ATP + H2O => ADP + H+ + Phosphate | several | 7.4.2.1 | - | -
TRANS-RXN-328 | ATP + H2O => ADP + H+ + Phosphate | several | - | - | -
RXN-12344 | Glucuronoxylans + n WATER => n Glucuronoxylan-Oligosaccharides | several | 3.2.1.136 | - | 16666240
ABC-11-RXN.cp | ATP + H2O => ADP + Phosphate | several | 7.2.2.16 | - | -
K+:proton symport | <=> | several | - | - | -
3.1.11.3-RXN | H2O => Nucleoside-Monophosphates | several | 3.1.11.3 | - | -
L-cystine:proton symport | <=> | several | - | - | -
RXN0-7000 | 3-methylcrotonoyl-CoA-carboxylase-lysine + NADPH + O2 + H+ => EF-P-lysyl-hydroxylysine + NADP + H2O | several | - | - | -
FOMT | Tricetin + 3 S-Adenosyl-L-methionine => 3 S-Adenosyl-homocysteine + 3',4',5'-O-trimethyltricetin + 3 H+ | several | 2.1.1.169 | - | -
RXN-19599 | Feruloyl-CoA + NADPH + H+ => 3-(4-hydroxy-3-methoxyphenyl)propanoyl-CoA + NADP | several | 1.3.1.117 | - | 20356611
Cotransport of L-methionine and H+ | <=> | several | - | - | 8567681
2-Methylquinoline-3,4-diol 2,4-dioxygenase (carbon monoxide-forming) | 2-Methylquinoline-3,4-diol + O2 => CO + N-Acetylanthranilate | several | 1.13.11.48 | - | -
2-(3'-methylthio)butylmalate hydroxymutase | 2-(4'-Methylthio)butylmalate => 3-(4'-Methylthio)butylmalate | several | 4.2.1.170 | - | -
3-(4'-methylthio)butylmalate oxidoreductase (decarboxylating) | 3-(4'-Methylthio)butylmalate + NAD => CO2 + 2-Oxo-7-methylthioheptanoic acid + NADH | several | 1.1.1.85 | - | -
glycerol-3-phosphate:phosphate antiport | <=> | several | - | - | -
endopolyphosphatase | Polyphosphates + n WATER <=> OLIGOPHOSPHATE | several | 3.6.1.10 | - | -
TRANS-RXN-200.ce | => | several | - | - | -
3.1.11.2-RXN | H2O => Deoxy-Ribonucleoside-Monophosphates | several | 3.1.11.2 | - | -
Quinoline-3,4-diol 2,4-dioxygenase (carbon monoxide-forming) | Quinoline-3,4-diol + O2 => CO + Formylanthranilate | several | 1.13.11.47 | - | -
maltoseMaltotriose transport via diffusion (extracellular to periplasm) irreversible | => | several | - | - | -
GcSM deacylase | Glucocerebroside + H2O => D-Glucosylsphingosine + Fatty-Acids | several | 3.5.1.109 | - | -
calcium (Ca+2) transport via diffusion (extracellular to periplasm) | => | several | - | - | -
TRANS-RXN0-593 | ATP + H2O => ADP + H+ + Phosphate | several | - | - | -
RXN-15417 | 5,10-dihydro-phenazine-1-carboxylate + DMAPP <=> 5,10-dihydro-9-dimethylallylphenazine 1-carboxylate + PPi | several | 2.5.1.121 | - | -
RXN-15416 | 5,10-dihydro-9-dimethylallylphenazine 1-carboxylate + 0.5 O2 => endophenazine A + H2O | several | - | - | 19339241
D-galacturonate:proton symport | <=> | several | - | - | -
EGCase | Oligoglycosylglucosylceramide + H2O => Oligoglycosylglucose + Ceramides | several | 3.2.1.123 | - | -
export of GMP | => | several | - | - | -
deoxyinosine:proton symport | <=> | several | - | - | -
3.1.11.1-RXN | H2O => Deoxy-Ribonucleoside-Monophosphates | several | 3.1.11.1 | - | -
passive diffusion of CO2 | <=> | several | - | - | 19514034, 10587658
RXN0-6998 | 16S -rRNA adenine + S-Adenosyl-L-methionine => 23S-rRNA-N6-m-adenine1618 + S-Adenosyl-homocysteine + H+ | several | 2.1.1.266 | - | -
(3S)-2,3-epoxy-2,3-dihydrosqualene hydro-lyase (lupan-3beta,20-diol forming) | Squalene 2,3-oxide + H2O => (3beta)-lupane-3,20-diol | several | 4.2.1.128 | - | 10930257, 17107079
cholate diffusion | => | several | - | - | 9098046
Djenkolate transporter via ABC system | ATP + H2O => ADP + H+ + Phosphate | several | - | - | -
2,4'-dihydroxyacetophenone oxidoreductase (C-C-bond-cleaving) | 2',4'-dihydroxyacetophenone + O2 => 4-Hydroxybenzoate + Formate + 2 H+ | several | 1.13.11.41 | - | -
Glycine betaine transport via diffusion (extracellular to periplasm) | <=> | several | - | - | -
TRANS-RXN0-465.ce | => | several | - | - | -
Puromycin efflux  via ABC system | ATP + H2O => ADP + Phosphate | several | 7.6.2.2 | - | -
TRANS-RXN0-444.cp | => | several | - | - | -
1-Hydroxy-2-naphthoate:oxygen 1,2-oxidoreductase (decyclizing) | 1-Hydroxy-2-naphthoate + O2 => trans-2'-Carboxybenzalpyruvate + H+ | several | 1.13.11.38 | - | -
RXN-20032 | a [28S-rRNA] containing guanosine-adenosine pair => a 2',3'-cyclic-phosphate-terminated RNA + 5'-hydroxy-[28S-rRNA] | several | - | - | -
RXN-20033 | a 2',3'-cyclic-phosphate-terminated RNA + H2O => a 28S-rRNA 3'-terminal-phosphate + H+ | several | - | - | -
RXN0-6994 | methyl beta-D-glucoside 6-phosphate + H2O => beta-D-Glucose 6-phosphate + Methanol | several | 3.2.1.86 | - | -
L-Leucine-ABC transport | ATP + H2O => ADP + Phosphate | several | 7.4.2.2 | - | -
transport of 4-hydroxybenzyl alcohol [extraorganism-cytosol](passive) | => | several | - | - | -
4-hydroxybenzoate:proton antiport | <=> | several | - | - | -
2-(3'-methylthio)propylmalate hydroxymutase | 2-(3'-Methylthio)propylmalate => 3-(3'-Methylthio)propylmalate | several | 4.2.1.170 | - | -
3-(3'-methylthio)propylmalate oxidoreductase (decarboxylating) | 3-(3'-Methylthio)propylmalate + NAD => CO2 + 2-Oxo-6-methylthiohexanoic acid + NADH | several | 1.1.1.85 | - | -
citrate:succinate antiport | <=> | several | - | - | -
tryptophan:proton symport | <=> | several | - | - | -
RXN-19934 | RNA-Containing-Cytidine => 5Prime-OH-Terminated-RNAs + RNA-3-Cytidine-23-Cyclophosphate | several | - | - | -
RXN-19935 | RNA-3-Cytidine-23-Cyclophosphate + H2O => H+ + RNA-3prime-Cytidine-3prime-P | several | - | - | -
AHL lactonase | Acyl-homoserine-lactones + H2O => Acyl-homoserines + H+ | several | 3.1.1.81 | - | -
deoxycholate export | => | several | - | - | -
ATP:ammonia phosphotransferase | NH3 + ATP <=> ADP + Phosphoramidate + 2 H+ | several | 2.7.3.8 | - | -
phosphoramidate-hexose phosphotransferase | D-Hexoses + Phosphoramidate <=> NH3 + Alpha-Hexose-1-Phosphates | several | 2.7.1.62 | - | -
RXN0-6988 | (2S)-1-(ammonioacetyl)pyrrolidine-2-carboxylate + H2O => Glycine + L-Proline | several | 3.4.13.18 | - | -
Fe(III)dicitrate-ABC transport | ATP + H2O => ADP + H+ + Phosphate | several | 7.2.2.18 | - | -
deoxycholate:Na+ antiport | <=> | several | - | - | -
Zn2+:proton symport | <=> | several | - | - | -
(3S)-2,3-epoxy-2,3-dihydrosqualene mutase (cyclizing, camelliol-C-forming) | Squalene 2,3-oxide => (1S,5R)-4,6,6-trimethyl-5-[(3E,7E,11E)-3,8,12,16-tetramethylheptadeca-3,7,11,15-tetraen-1-yl]cyclohex-3-en-1-ol | several | 5.4.99.38 | - | -
L-Proline-ABC transport | ATP + H2O => ADP + H+ + Phosphate | several | - | - | -
ATP phosphohydrolase (quaternary-amine-importing) | ATP + H2O => ADP + H+ + Phosphate | several | 7.6.2.9 | - | -
aminopeptidase | gly-asp-L + H2O => Glycine + L-Aspartate | several | 3.4.13.18 | - | -
(3S)-2,3-epoxy-2,3-dihydrosqualene mutase [cyclizing, (17Z)-protosta-17(20),24-dien-3beta-ol-forming] | Squalene 2,3-oxide => (17Z)-Protosta-17(20),24-dien-3beta-ol | several | 5.4.99.32 | - | -
L-valine:proton antiport | <=> | several | - | - | -
L-glutamate:4-aminobutanoate antiport | <=> | several | - | - | -
Cotransport of L-leucine and H+ | <=> | several | - | - | 8567681
TRANS-RXN-238 | ATP + H2O => ADP + H+ + Phosphate | several | 7.3.2.2 | - | -
(3S)-2,3-epoxy-2,3-dihydrosqualene mutase (cyclizing, cucurbitadienol-forming) | Squalene 2,3-oxide => (1S,4S)-9beta,10,14-trimethyl-4,9-cyclo-9,10-secocholesta-5,24-dien-1-ol | several | 5.4.99.33 | - | -
RXN-18955 | (1S,4S)-9beta,10,14-trimethyl-4,9-cyclo-9,10-secocholesta-5,24-dien-1-ol + 2 O2 + 2 Red-NADPH-Hemoprotein-Reductases => (1S,4R)-1-hydroxy-99beta,10,14-trimethyl-4,9-cyclo-9,10-secocholesta-5,24-dien-11-one + 2 Flavin + 3 H2O | several | 1.14.14.71 | - | -
RXN-18953 | (1S,4S)-9beta,10,14-trimethyl-4,9-cyclo-9,10-secocholesta-5,24-dien-1-ol + O2 + Red-NADPH-Hemoprotein-Reductases => (1S,4R)-9beta,10,14-trimethyl-4,9-cyclo-9,10-secocholesta-5,24-diene-1,11alpha-diol + Flavin + H2O | several | - | - | -
RXN-18954 | (1S,4R)-9beta,10,14-trimethyl-4,9-cyclo-9,10-secocholesta-5,24-diene-1,11alpha-diol + O2 + Red-NADPH-Hemoprotein-Reductases => (1S,4R)-1-hydroxy-99beta,10,14-trimethyl-4,9-cyclo-9,10-secocholesta-5,24-dien-11-one + Flavin + 2 H2O | several | - | - | -
oxalate:formate antiporter | => | several | - | - | -
cytosine transport in via proton symport | => | several | - | - | -
acyloxyacyl hydrolase | 3-ACYLOXYACYL-GROUP-OF-BACTERIAL-TOXIN + H2O => 3-HYDROXYACYL-GROUP-OF-BACTERIAL-TOXIN + Fatty-Acids + H+ | several | 3.1.1.77 | - | -
proton transport via diffusion (extracellular to periplasm) | => | several | - | - | -
Aminoparathion hydrolase | Aminoparathion + H2O => p-Aminophenol + DETP + H+ | several | 3.1.8.1 | - | -
RXN0-6985 | (2S)-2-{[(2S)-2-azaniumyl-4-(methylsulfanyl)butanoyl]amino}propanoate + H2O => L-Alanine + L-Methionine | several | 3.4.13.18 | - | -
(3S)-2,3-epoxy-2,3-dihydrosqualene mutase (cyclizing, tirucalla-7,24-dien-3beta-ol-forming) | Squalene 2,3-oxide => tirucalla-7,24-diene-3beta-ol | several | 5.4.99.56 | - | -
cobalt (Co+2) transport via diffusion (extracellular to periplasm) | => | several | - | - | -
export of hypoxanthine | => | several | - | - | -
orotate:proton symport | <=> | several | - | - | -
heme d biosynthesis | H2O2 + Heme-b => Heme D | several | - | - | -
(1-6)-alpha-D-glucan:(1-6)-alpha-D-glucan 6-alpha-D-[1-6alpha-D-glucano]-transferase (cyclizing) | 1-6-alpha-D-glucan => Cycloisomaltooligosaccharides | several | 2.4.1.248 | - | -
Hypoxanthine ion-coupled transport | => | several | - | - | -
RXN-12325 | ATP + Geranylgeraniol => ADP + (2E,6E,10E)-geranylgeranyl monophosphate + H+ | several | 2.7.1.216 | - | 21395888
RXN-11629 | Geranylgeraniol + CTP <=> CDP + (2E,6E,10E)-geranylgeranyl monophosphate + H+ | several | - | - | 10557276, 8830051
CDP diphosphohydrolase | CDP + H2O => CMP + H+ + Phosphate | several | 3.6.1.6 | - | -
CDPabequose:D-mannosyl-L-rhamnosyl-D-galactose-1-diphospholipid | CDP-abequose + D-Mannosyl-L-rhamnosyl-D-galactose-1-diphospholipid <=> D-abequosyl-D-mannosyl-L-rhamnosyl-D-galactose-1-diphospholipid + CDP + H+ | several | 2.4.1.60 | - | -
RXN-11628 | (2E,6E,10E)-geranylgeranyl monophosphate + CTP <=> CDP + Geranylgeranyl diphosphate | several | - | - | 10557276, 8830051
RXN-18786 | Geranylgeranyl diphosphate => (1S,3aS,7aS,10aR)-1,5,8,8,10a-pentamethyl-2,3,3a,4,7,7a,8,9,10,10a-decahydro-1H-dicyclopenta[a,d][9]annulene + PPi | several | 4.2.3.159 | - | -
RXN-18785 | Geranylgeranyl diphosphate => (-)-spiroviolene + PPi | several | 4.2.3.158 | - | -
15-cis-phytoene synthase | 2 Geranylgeranyl diphosphate => 15-cis-Phytoene + 2 PPi | several | 2.5.1.32 | - | -
15-cis-phytoene desaturase | 15-cis-Phytoene + 2 Plastoquinone A => (6E,10Z,12E,14E,16Z,18E,20E,22Z,26E)-2,6,10,14,19,23,27,31-octamethyldotriaconta-2,6,10,12,14,16,18,20,22,26,30-undecaene + 2 Plastoquinol-9 | several | 1.3.5.5 | - | 15503129
GGTase-I | a protein that ends with a CaaL sequence + Geranylgeranyl diphosphate => a geranylgeranylated protein that ends with a CaaL sequence + PPi | several | 2.5.1.59 | - | -
RXN-14242 | Geranylgeranyl diphosphate => (13E)-labda-7,13-dien-15-yl diphosphate | several | 5.5.1.30 | - | 21751328
RXN-14243 | (13E)-labda-7,13-dien-15-yl diphosphate + H2O => (13-trans)-labda-7,13-dien-15-ol + PPi | several | - | - | 21751328
RXN-18983 | (13E)-labda-7,13-dien-15-yl diphosphate => (4aS,5S,8aS)-1,1,4a,6-tetramethyl-5-(3-methylidenepent-4-en-1-yl)-1,2,3,4,4a,5,8,8a-octahydronaphthalene + PPi | several | 4.2.3.192 | - | -
geranylgeranyl-diphosphate diphosphohydrolase [(13E)-labda-7,13-dien-15-ol-forming] | Geranylgeranyl diphosphate + H2O => (13-trans)-labda-7,13-dien-15-ol + PPi | several | 3.1.7.10 | - | -
RXN-19235 | Geranylgeranyl diphosphate => (1S,3'S,3a'S,5'R,7a'S)-4,5',7a'-trimethyl-3'-(prop-1-en-2-yl)-1',2',3',3a',5',6',7',7a'-octahydrospiro[cyclohex-3-ene-1,4'-indene] + PPi | several | 4.2.3.195 | - | -
RXN-19160 | 2 Geranylgeranyl diphosphate + NADPH + H+ => (6E,10E,14E,18E,22E,26E)-2,6,10,14,19,23,27,31-octamethyl-2,6,10,14,18,22,26,30-dotriacontaoctaene + NADP + 2 PPi | several | 2.5.1.148 | - | -
9alpha-copalyl-diphosphate diphosphate-lyase (aphidicolan-16beta-ol-forming) | Geranylgeranyl diphosphate + H2O => Aphidicolan-16beta-ol + PPi | several | 4.2.3.42 | - | -
elisabethatriene cyclase | Geranylgeranyl diphosphate => (1R,4S,4aR)-4-methyl-1-[(2S)-6-methylhept-5-en-2-yl]-7-methylidene-1,2,3,4,4a,5,6,7-octahydronaphthalene + PPi | several | 4.2.3.41 | - | -
rxn01487 | Geranylgeranyl diphosphate + 3 NADPH + 3 H+ => 3 NADP + Phytyl diphosphate | several | 1.3.1.83 | - | -
RXN-19165 | NADPH + 2 Phytyl diphosphate + H+ => (14E,18E)-lycopadiene + NADP + 2 PPi | several | 2.5.1.148 | - | -
RXN-18981 | Geranylgeranyl diphosphate => (1R,3aR,9aS,10aR)-7-isopropyl-1,9a-dimethyl-4-methylene-1,2,3,3a,4,5,6,8,9,9a,10,10a-dodecahydrodicyclopenta[a,d]cyclooctene + PPi | several | 4.2.3.191 | - | -
RXN-18977 | Geranylgeranyl diphosphate => (+)-kolavenyl diphosphate | several | 5.5.1.29 | - | -
RXN-18973 | (+)-kolavenyl diphosphate + H2O => (+)-kolavelool + PPi | several | 3.1.7.12 | - | -
RXN-18974 | (+)-kolavelool + S-Adenosyl-L-methionine => S-Adenosyl-homocysteine + (+)-O-methylkolavelool + H+ | several | 2.1.1.347 | - | -
RXN-18975 | Geranylgeranyl diphosphate + H2O => (13E)-9xi-hydroxy-8a-labda-13-en-15-yl diphosphate | several | 4.2.1.174 | - | -
RXN-18976 | (13E)-9xi-hydroxy-8a-labda-13-en-15-yl diphosphate => (13R)-9,13-epoxylabd-14-ene + PPi | several | 4.2.3.189 | - | -
RXN-15708 | Geranylgeranyl diphosphate + H2O => (1S,4E,8E,12E)-2,2,5,9,13-pentamethylcyclopentadeca-4,8,12-trien-1-ol + PPi | several | 4.2.3.151 | - | -
RXN-15707 | Geranylgeranyl diphosphate => (1Z,5Z,9E,12R)-1,5,9-trimethyl-12-(prop-1-en-2-yl)cyclotetradeca-1,5,9-triene + PPi | several | 4.2.3.150 | - | -
RXN-15706 | Geranylgeranyl diphosphate + H2O => (R)-nephthenol + PPi | several | 4.2.3.149 | - | -
RXN-15705 | Geranylgeranyl diphosphate => (1E,5E,9E)-1,5,9-trimethyl-12-(propan-2-ylidene)cyclotetradeca-1,5,9-triene + PPi | several | 4.2.3.148 | - | -
RXN-18893 | Geranylgeranyl diphosphate => (-)-kolavenyl diphosphate | several | 5.5.1.28 | - | -
RXN-18891 | Geranylgeranyl diphosphate + H2O => ent-8alpha-hydroxylabd-13-en-15-yl diphosphate | several | 4.2.1.173 | - | -
RXN-18892 | ent-8alpha-hydroxylabd-13-en-15-yl diphosphate => (13R)-ent-8,13-epoxylabd-14-ene + PPi | several | 4.2.3.186 | - | -
RXN-18885 | Geranylgeranyl diphosphate => (1RS,3aSR,8aRS)-3a,6-dimethyl-1-(6-methylhepta-2,5-dien-2-yl)-1,2,3,3a,4,7,8,8a-octahydrohydroazulene + PPi | several | 4.2.3.180 | - | -
RXN-20048 | Geranylgeranyl diphosphate => (1S,4R)-4,7-dimethyl-1-[(2R)-6-methylhept-5-en-2-yl]-1,2,3,4,5,6-hexahydronaphthalene + PPi | several | - | - | -
RXN-20047 | Geranylgeranyl diphosphate + H2O => (1R,3aR,3a1S,5aR,5a1R,8aS,10aS)-1,4,5a,8a-tetramethylhexadecahydropyren-4-ol + PPi | several | - | - | -
RXN-20046 | Geranylgeranyl diphosphate => (1R,3aR,3a1S,5aR,5a1R,8aS,10aS)-1,5a,8a-trimethyl-4-methylidenehexadecahydropyrene + PPi | several | - | - | -
RXN-20045 | Geranylgeranyl diphosphate => (1Z,3E,7E,11E)-4-isopropyl-1,7,11-trimethylcyclotetradeca-1,3,7,11-tetraene + PPi | several | 4.2.3.200 | - | -
RXN-19997 | a protein that ends with an CCXX sequence + 2 Geranylgeranyl diphosphate => a geranylgeranylated protein that ends with a CCXX sequence + 2 PPi | several | 2.5.1.60 | - | -
RXN-19996 | 2 Geranylgeranyl diphosphate + a protein that ends with an XCXC sequence => a geranylgeranylated protein that ends with a XCXC sequence + 2 PPi | several | 2.5.1.60 | - | -
RXN-19995 | 2 Geranylgeranyl diphosphate + a protein that ends with an XXCC sequence => a geranylgeranylated protein that ends with a XXCC sequence + 2 PPi | several | 2.5.1.60 | - | -
geranylgeranyl-diphosphate:isopentenyl-diphosphate cistransferase (adding 7 isopentenyl units) | 7 Isopentenyldiphosphate + Geranylgeranyl diphosphate => (2Z,6Z,10Z,14Z,18Z,22Z,26Z,30E,34E,38E)-3,7,11,15,19,23,27,31,35,39,43-undecamethyltetratetraconta-2,6,10,14,18,22,26,30,34,38,42-undecaen-1-yl diphosphate + 7 PPi | several | 2.5.1.89 | - | -
(all-E) hexaprenyl diphosphate synthase | 2 Isopentenyldiphosphate + Geranylgeranyl diphosphate <=> all-trans-Hexaprenyl diphosphate + 2 PPi | several | 2.5.1.82 | - | -
RXN-18979 | all-trans-Hexaprenyl diphosphate => (6E,10E,14E,18E)-7,11,15,19,23-pentamethyl-3-methylidenetetracosa-1,6,10,14,18,22-hexaene + PPi | several | 4.2.3.188 | - | -
RXN-18812 | Geranylgeranyl diphosphate => (3E,7E)-dolathalia-3,7,11-triene + PPi | several | 4.2.3.168 | - | -
RXN-18811 | Geranylgeranyl diphosphate + H2O => (1R,3E,7E,11S,12R)-dolabella-3,7-diene-18-ol + PPi | several | 4.2.3.167 | - | -
RXN-11458 | 3 Isopentenyldiphosphate + Geranylgeranyl diphosphate => all-trans-Heptaprenyl diphosphate + 3 PPi | several | - | - | -
all-trans-heptaprenyl-diphosphate diphosphate-lyase (cyclizing, tetraprenyl-beta-curcumene-forming) | all-trans-Heptaprenyl diphosphate => (R)-tetraprenyl-beta-curcumene + PPi | several | 4.2.3.130 | - | -
RXN-18980 | all-trans-Heptaprenyl diphosphate => (6E,10E,14E,18E,22E)-7,11,15,19,23,27-hexamethyl-3-methylideneoctacosa-1,6,10,14,18,22,26-heptaene + PPi | several | 4.2.3.188 | - | -
RXN-16737 | netilmicin + GTP <=> netilmycin 2''-phosphate + GDP + H+ | several | 2.7.1.190 | - | -
cytidine:proton symport | <=> | several | - | - | -
PHO depolymerase, poly(3HO) depolymerase | H2O => Poly-3-hydroxyoctanoate | several | 3.1.1.76 | - | -
ATP phosphohydrolase (protein-secreting) | ATP + H2O + Wound-RNA => ADP + H+ + Phosphate + Unwound-RNA | several | - | - | -
RXN0-6984 | (2S)-2-[(ammonioacetyl)amino]pentanedioate + H2O => L-Glutamate + Glycine | several | 3.4.13.18 | - | -
Methylenediurea aminohydrolase | Methylenediurea + H2O => NH3 + N-(Carboxyaminomethyl)urea | several | 3.5.3.21 | - | -
N-(Carboxyaminomethyl)urea aminohydrolase | N-(Carboxyaminomethyl)urea + 2 H+ => CO2 + N-(Aminomethyl)urea | several | - | - | -
N-(Aminomethyl)urea aminohydrolase | N-(Aminomethyl)urea + H2O => NH3 + N-(Hydroxymethyl)urea | several | - | - | -
thymine transport via diffusion (extracellular to periplasm) | => | several | - | - | -
RXN-17393 | a nascent peptidoglycan (meso-DAP containing) => GlcNAc-1,6-anhydro-MurNAc-(L-alanyl-gamma-D-glutamyl-meso-2,6-diaminopimeloyl-D-alanine) tetrapeptide + a nascent peptidoglycan (meso-DAP containing) with GlcNAc non-reducing terminus | several | - | - | -
maltotetraose transport via ABC system | ATP + H2O => ADP + H+ + Phosphate | several | 7.5.2.1 | - | -
Nicotinamide riboside transport | => | several | - | - | -
TRANS-RXN0-462.cp | => | several | - | - | -
BapA (ambiguous) | beta-homovaline-beta-homoalanine-beta-homoleucine + H2O => L-beta-homoalanyl-L-beta-homoleucine + L-beta-Leucine | several | 3.4.11.25 | - | -
RXN-16736 | sisomicin + GTP <=> sisomicin 2''-phosphate + GDP + H+ | several | 2.7.1.190 | - | -
ATP phosphohydrolase (teichoic-acid-exporting) | ATP + H2O => ADP + H+ + Phosphate | several | 7.5.2.4 | - | -
RXN-19584 | S-fenclorimyl-L-cysteine => Dehydroalanine + 6-chloro-2-phenyl-4-sulfanylpyrimidine | several | - | - | -
fructoselysine transporter via diffusion (extracellular) | => | several | - | - | -
D-Ribose ABC transport | ATP + H2O => ADP + Phosphate | several | - | - | -
PHB depolymerase | H2O => (R)-3-Hydroxybutanoate | several | 3.1.1.75 | - | -
L-leucine:proton antiport | <=> | several | - | - | -
aminopeptidase | Gly-Gln + H2O => L-Glutamine + Glycine | several | 3.4.13.18 | - | -
RXN-14257 | ATP + cob(II)yrinate c-monoamide + L-Glutamine + H2O => ADP + Cob(II)yrinate diamide + L-Glutamate + H+ + Phosphate | several | - | - | -
RXN-14256 | ATP + Cobyrinate + L-Glutamine + H2O => ADP + cob(II)yrinate c-monoamide + L-Glutamate + H+ + Phosphate | several | - | - | -
6.3.5.7-RXN | ATP + L-Glutamine + L-glutamyl-tRNAGln + H2O => ADP + Charged-GLN-tRNAs + L-Glutamate + H+ + Phosphate | several | 6.3.5.7 | - | -
Asn-tRNAAsn:L-glutamine amido-ligase (ADP-forming) | ATP + L-Glutamine + L-aspartyl-tRNAAsn + H2O => ADP + Charged-ASN-tRNAs + L-Glutamate + H+ + Phosphate | several | 6.3.5.6 | - | -
RXN-18998 | ATP + L-Glutamine + H2O => AMP + N5-phospho-L-glutamine + 2 H+ + Phosphate | several | 2.7.3.13 | - | -
RXN-19000 | N5-phospho-L-glutamine + H2O => L-Glutamate + Phosphoramidate + H+ | several | - | - | -
RXN-20031 | N5-phospho-L-glutamine + CTP + H+ => N5-(cytidine 5'-diphosphoramidyl)-L-glutamine + PPi | several | 2.7.7.103 | - | -
RXN-20030 | N5-(cytidine 5'-diphosphoramidyl)-L-glutamine + H2O => CDP-NH2 + L-Glutamate + H+ | several | 3.5.1.129 | - | -
RXN-20029 | ATP + CDP-NH2 => ADP + cytidine 3'-phospho-5'-diphosphoramidate + H+ | several | 2.7.1.224 | - | -
Trm14 | Guanine6-in-tRNA + S-Adenosyl-L-methionine => S-Adenosyl-homocysteine + H+ + an N2-methylguanine6 in tRNA | several | 2.1.1.256 | - | -
muropeptide:proton symport | <=> | several | - | - | -
RXN-17392 | a mature peptidoglycan (meso-diaminopimelate containing) => GlcNAc-1,6-anhydro-MurNAc-(L-alanyl-gamma-D-glutamyl-meso-2,6-diaminopimeloyl-D-alanine) tetrapeptide + a mature peptidoglycan (with L-alanyl-gamma-D-glutamyl-meso-2,6-diaminopimeloyl-D-alanine tetrapeptide) (non-reducing terminus) | several | - | - | -
RXN-19583 | S-fenclorimyl-L-cysteine + H2O => NH3 + 6-chloro-2-phenyl-4-sulfanylpyrimidine + Pyruvate | several | 4.4.1.13 | - | 18522943
Heme-ABC transport | ATP + H2O => ADP + H+ + Phosphate | several | 7.6.2.5 | - | -
APDH | 1-O-phosphonato-D-arabinitol + NAD <=> NADH + H+ + D-Xylulose5-phosphate | several | 1.1.1.301 | - | -
1-(beta-D-ribofuranosyl)-1,4-dihydronicotinamide:quinone oxidoreductase | Reduced nicotinamide riboside + H+ + Quinones => N-Ribosylnicotinamide + Reduced-Quinones | several | 1.10.5.1 | - | -
N-Ribosylnicotinamide:orthophosphate ribosyltransferase | N-Ribosylnicotinamide + Phosphate => Nicotinamide + H+ + Ribose 1-phosphate | several | - | - | -
putrescine:proton symport | <=> | several | - | - | -
rxn11684 | 2 Farnesyldiphosphate => Dehydrosqualene + 2 PPi | several | 2.5.1.96 | - | 16269684, 18276850
RXN-15614 | Dehydrosqualene + 3 FAD + 3 H+ <=> 4,4'-Diaponeurosporene + 3 FADH2 | several | - | - | 11566453, 8002598
15-cis-4,4'-diapophytoene:FAD oxidoreductase | Dehydrosqualene + 4 FAD + 4 H+ <=> (4E,6E,8E,10E,12E,14E,16E,18E,20E)-2,6,10,15,19,23-hexamethyltetracosa-2,4,6,8,10,12,14,16,18,20,22-undecaene + 4 FADH2 | several | 1.3.8.2 | - | 11566453, 8002598
RXN-16735 | Amikacin + GTP <=> amikacin 2''-phosphate + GDP + H+ | several | 2.7.1.190 | - | -
L-aspartate:fumarate antiport | <=> | several | - | - | -
RXN-19582 | Djenkolate => Dehydroalanine + S-(mercaptomethyl)-L-cysteine | several | - | - | 1869519
alanine:proton symport | <=> | several | - | - | 15221223
cutin hydrolase | Cutins + H2O => Cutin-Monomers | several | 3.1.1.74 | - | -
RXN-16077 | 1-octadecanoyl-sn-glycerol 3-phosphate + O-(S-(9Z)-octadecenoylpantetheine-4'-phosphoryl)-L-serine residue => Acyl carrier protein + (2R)-3-(octadecanoyloxy)-2-[(9Z)-octadec-9-enoyloxy]propyl phosphate | several | 2.3.1.51 | - | -
RXN0-6982 | (2S)-4-amino-2-[(azaniumylacetyl)amino]-4-oxobutanoate + H2O => L-Asparagine + Glycine | several | 3.4.13.18 | - | -
thymine:proton symport | <=> | several | - | - | -
Thiosulfate-ABC transport | ATP + H2O => ADP + H+ + Phosphate | several | 7.3.2.3 | - | -
fosfomycin:proton antiport | <=> | several | - | - | -
RXN-16734 | arbekacin + GTP <=> arbekacin 2''-phosphate + GDP + H+ | several | 2.7.1.190 | - | -
RXN-12853 | Resveratrol => Astringin | several | - | - | -
RXN-19580 | UDP-glucose + N-(4-hydroxy-1H-indol-3-yl)formamide => 4-O-beta-D-glucosyl-indol-3-yl formamide + H+ + UDP | several | - | - | 26023163
ABC-23-RXN.cp | ATP + H2O => ADP + H+ + Phosphate | several | 7.3.2.2 | - | -
Ferrichrome ABC transport | ATP + H2O => ADP + H+ + Phosphate | several | - | - | -
(+/-)-trans-acenaphthene-1,2-diol:NADP+ oxidoreductase | (+/-)-trans-Acenaphthene-1,2-diol + 2 NADP <=> Acenaphthoquinone + 2 NADPH + 2 H+ | several | 1.10.1.1 | - | -
RXN-16076 | 1-octadecanoyl-sn-glycerol 3-phosphate + Stearoyl-[acyl-carrier protein] => Acyl carrier protein + (2R)-2,3-bis(octadecanoyloxy)propyl phosphate | several | 2.3.1.51 | - | -
zinc hydrogenphosphate:proton symport | <=> | several | - | - | -
N-substituted aminoacyl transfer RNA hydrolase | N-Substituted-Aminoacyl-tRNA + H2O => N-Substituted-Amino-Acids + H+ + an uncharged tRNA | several | 3.1.1.29 | - | -
RXN-19579 | indol-3-ylmethylcarbamodithiolate + S-Adenosyl-L-methionine => S-Adenosyl-homocysteine + brassinin + H+ | several | - | - | 29122987
[(2-GlcNAc)-Rib-ol-P]n-[Gro-P]m-ManNAc-GlcNAc-P-peptidoglycan | Rbo-P-Teichoic-aureus-peptidoglycan + n WATER => 4-O-[2-O-(N-acetyl-glucosaminyl)-ribityl phosphate]n-(ribityl)-di-[(2R)-glycerophospho]-N-acetyl-beta-D-mannosaminyl-(1->4)-N-acetyl-alpha-D-glucosaminyl-[peptidoglycan] + n D-ALANINE + n PROTON | several | 3.1.1.103 | - | -
N-acetylneuraminate:proton symport | <=> | several | - | - | -
Cotransport of L-phenylalanine and H+ | <=> | several | - | - | 8567681
galactose:proton symport | <=> | several | - | - | -
RXN-16733 | dibekacin + GTP <=> dibekacin 2''-phosphate + GDP + H+ | several | 2.7.1.190 | - | -
calcium efflux  via ABC system | ATP + H2O => ADP + H+ + Phosphate | several | 7.2.2.10 | - | -
RXN-19578 | indol-3-ylmethylisothiocyanate-glutathione + H2O => S-(indol-3-ylmethylisothiocyanyl)-L-cysteinylglycine + L-Glutamate | several | 3.4.19.13 | - | -
proton transport via diffusion (extracellular to periplasm) | => | several | - | - | -
acetylxylan esterase | Acetylxylan + n WATER => Xylans + n ACET | several | 3.1.1.72 | - | -
alpha-D-xyloside xylohydrolase | Xylans + n WATER => n XYLOSE | several | 3.2.1.177 | - | -
nitrite transport via diffusion (extracellular to periplasm) | => | several | - | - | -
RXN0-6980 | (2S,3S)-2-{[(2S)-2-azaniumylpropanoyl]amino}-3-hydroxybutanoate + H2O => L-Alanine + L-Threonine | several | 3.4.13.18 | - | -
2-Aminophenol:oxygen oxidoreductase | 4 o-Aminophenol + 3 O2 => 2 Isophenoxazine + 6 H2O | several | 1.10.3.4 | - | -
tellurite:Na+ symport | <=> | several | - | - | 19368559
Reduced glutathione via ABC system | ATP + H2O => ADP + H+ + Phosphate | several | - | - | -
L-proline:Na+ symport | <=> | several | - | - | -
Dihydroxyacetone transport via facilitated diffusion | => | several | - | - | -
RXN-16732 | Tobramycin + GTP <=> tobramycin 2''-phosphate + GDP + H+ | several | 2.7.1.190 | - | -
malate:succinate antiport | <=> | several | - | - | -
Glycine transporter | <=> | several | - | - | -
beta-methylgalactoside:Na+ symport | <=> | several | - | - | -
aminopeptidase | Ala-Leu + H2O => L-Alanine + L-Leucine | several | 3.4.13.18 | - | -
fructose-6-phosphate:phosphate antiport | <=> | several | - | - | -
TRANS-RXN0-478.cp | ATP + H2O => ADP + H+ + Phosphate | several | - | - | -
Methanol diffusion | => | several | - | - | -
Manganese-ABC transport | ATP + H2O => ADP + H+ + Phosphate | several | 7.2.2.5 | - | -
RXN-16731 | Bekanamycin + GTP <=> kanamycin B 2''-phosphate + GDP + H+ | several | 2.7.1.190 | - | -
phenethylacetaldehyde transport via diffusion (extracellular to periplasm) | => | several | - | - | -
ATP phosphohydrolase (protein-secreting) | ATP + H2O => ADP + H+ + Phosphate | several | - | - | -
tripeptide:proton symport | <=> | several | - | - | -
aminopeptidase | Ala-His + H2O => L-Histidine + L-Alanine | several | 3.4.13.18 | - | -
TRANS-RXN0-213.cp | => | several | - | - | -
RXN-19571 | S-benzyl-glutatione + H2O => S-benzyl-gamma-glutamylcysteine + Glycine | several | - | - | -
LACCASE-RXN | 4 Benzenediols + O2 => 4 Benzosemiquinones + 2 H2O | several | 1.10.3.2 | - | -
RXN-18617 | (3R)-3-hydroxy-16-methoxy-1,2-didehydro-2,3-dihydrotabersonine => 3-epoxy-16-methoxy-2,3-dihydrotabersonine | several | - | - | 25918424
glucoronoside:proton symport | <=> | several | - | - | -
D-alanine:proton symport | <=> | several | - | - | -
xylitol:oxygen oxidoreductase | O2 + Xylitol => H2O2 + alpha-D-Xylose | several | 1.1.3.41 | - | -
cellulose 1,4-beta-cellobiosidase (non-reducing end) | Cellotetraose + H2O => 2 beta-Cellobiose | several | 3.2.1.91 | - | 4738092, 235428, 5076675
RXN-16730 | Kanamycin A + GTP <=> kanamycin A 2''-phosphate + GDP + H+ | several | 2.7.1.190 | - | -
TRANS-RXN-376 | => | several | - | - | -
5-(3,4-Diacetoxybut-1-ynyl)-2,2'-bithiophene acetylhydrolase | 5-(3,4-Diacetoxybut-1-ynyl)-2,2'-bithiophene + H2O => 5-(3-Hydroxy-4-acetoxybut-1-ynyl)-2,2'-bithiophene + Acetate + H+ | several | 3.1.1.66 | - | -
Mannitol:oxygen oxidoreductase (cyclizing) | D-Mannitol + O2 => D-Mannose + H2O2 | several | 1.1.3.40 | - | -
RXN-14501 | D-Mannose => beta-D-Mannose | several | - | - | -
ethidium export | => | several | - | - | -
Acylase I | N-Acyl-L-amino acid + H2O => L-Amino acid + Carboxylates | several | 3.5.1.14 | - | -
RXN-12304 | 2-trans,6-trans-Farnesol + ATP => ADP + (2E,6E)-farnesyl phosphate + H+ | several | 2.7.1.216 | - | 21395888
RXN-19568 | S-benzyl-L-cysteinylglycine + H2O => S-benzyl-L-cysteine + Glycine | several | - | - | -
RXN-19560 | S-benzyl-L-cysteine + H2O => NH3 + (mercaptomethyl)benzene + Pyruvate | several | 4.4.1.13 | - | 17191898
RXN-19559 | S-benzyl-L-cysteine => Dehydroalanine + (mercaptomethyl)benzene | several | - | - | -
ABC-56-RXN | ATP + H2O => ADP + H+ + Phosphate | several | - | - | -
L-Arginine-ABC transport | ATP + H2O => ADP + H+ + Phosphate | several | 7.4.2.1 | - | -
Vanillyl alcohol:oxygen oxidoreductase | O2 + Vanillyl alcohol => H2O2 + Vanillin | several | 1.1.3.38 | - | -
carbonylcyanide m-chlorophenylhydrazone:proton antiport | <=> | several | - | - | -
RXN-16729 | GTP + Gentamycins <=> GDP + Gentamicin-2-prime-prime-phosphate + H+ | several | 2.7.1.190 | - | -
R108-RXN | 4-Methylene-2-oxoglutarate + H2O <=> 4-hydroxy-4-carboxy-2-oxovalerate | several | - | - | -
molybdate transport via ABC system | ATP + H2O => ADP + H+ + Phosphate | several | 7.3.2.5 | - | -
TRANS-RXN-295 | <=> | several | - | - | -
aminopeptidase | Ala-Gln + H2O => L-Glutamine + L-Alanine | several | 3.4.13.18 | - | -
R-enzyme | Pullulans + n WATER => n+1 MALTOTRIOSE | several | 3.2.1.41 | - | -
RXN-19093 | 3-(2-azaniumylethyl)-1H-indol-4-yl phosphate + 2 S-Adenosyl-L-methionine => 2 S-Adenosyl-homocysteine + Psilocybin + 2 H+ | several | 2.1.1.345 | - | -
RXN-19126 | Psilocybin + H2O => Psilocin + Phosphate | several | - | - | -
RXN-19125 | ATP + Psilocin => ADP + Psilocybin + H+ | several | 2.7.1.222 | - | -
RXN-19123 | Psilocybin + S-Adenosyl-L-methionine => S-Adenosyl-homocysteine + 3-(2-trimethylaminoethyl)indol-4-yl dihydrogen phosphate + H+ | several | - | - | -
RXN-17382 | UDP-glucose + 1,1'-bis-valienamine => validienamycin + H+ + UDP | several | 2.4.1.338 | - | -
RXN-19566 | 3-sulfanylpentan-1-ol-[CysGly] conjugate + H2O => 3-sulfanylpentan-1-ol-L-cysteine + Glycine | several | - | - | 18515361
RXN-19554 | 3-sulfanylpentan-1-ol-L-cysteine + H2O => NH3 + 3-mercapto-1-pentanol + Pyruvate | several | 4.4.1.13 | - | 17191898
RXN-19553 | 3-sulfanylpentan-1-ol-L-cysteine => Dehydroalanine + 3-mercapto-1-pentanol | several | - | - | -
maltose transport in via proton symport | => | several | - | - | 16091371
RXN-15400 | 4,6,8-trihydroxydibenzodiazepinone + Farnesyldiphosphate <=> 11H-dibenzo(b,E)(1,4)diazepin-11-one, 5,10-dihydro-4,6,8-trihydroxy-10-((2E,6E)-3,7,11-trimethyl-2,6,10-dodecatrien-1-yl)- + PPi | several | - | - | 24376894